One subsystem of AGORA2 Enterococcus faecalis B1719, a genome-scale metabolic model of Enterococcus faecalis B1719, version 2.01: 4 reactions and 4 genes.

1. Adenine Phosphoribosyltransferase, EC 2.4.2.7, 2.4.2.8
   Adenine + 5-Phospho-alpha-D-ribose 1-diphosphate -> AMP + Diphosphate  (cytosol)
   Genes: S9I_RS12250

2. Guanine Phosphoribosyltransferase, EC 2.4.2.22, 2.4.2.7, 2.4.2.8
   Guanine + 5-Phospho-alpha-D-ribose 1-diphosphate -> GMP + Diphosphate  (cytosol)
   Genes: S9I_RS05265

3. Hypoxanthine Phosphoribosyltransferase (Hypoxanthine), EC 2.4.2.8
   Hypoxanthine + 5-Phospho-alpha-D-ribose 1-diphosphate -> IMP + Diphosphate  (cytosol)
   Genes: S9I_RS05265

4. uracil phosphoribosyltransferase, EC 2.4.2.9
   5-Phospho-alpha-D-ribose 1-diphosphate + uracil -> Diphosphate + UMP  (cytosol)
   Genes: S9I_RS12410 and (S9I_RS15945 or S9I_RS12410)

Genes: S9I_RS12250, S9I_RS05265, S9I_RS12410, S9I_RS15945

Subsystem: Nucleotide salvage pathway